AGORA 1.03 Corynebacterium propinquum DSM 44285: Sulfur metabolism
Organism: Corynebacterium propinquum DSM 44285
7 reactions and 10 genes.

1. Adenosine phosphosulfate reductase (Menaquinol)
   Menaquinol 8 + Phosphoadenosine phosphosulfate → 2 H+ + Menaquinone 8 + adenosine 3,5-bismonophosphate(4-) + Sulfite  (cytosol)
   Genes: 1121367.3.peg.1111

2. Sulfite reductase (ferredoxin)
   3 Oxidized ferredoxin + 3 H2O + Hydrogen sulfide ⇌ 3 Reduced ferredoxin + 2 H+ + Sulfite  (cytosol)
   Genes: g.29586.CDS.1715

3. Thiosulfate thiol sulfurtransferase
   2 Reduced glutathione + thiosulfate(2-) ⇌ Oxidized glutathione + Hydrogen sulfide + Sulfite  (cytosol)
   Genes: g.29586.CDS.48

4. Sulfate adenyltransferase, EC 2.7.7.4
   ATP + GTP + H2O + sulfate → 5-adenylyl sulfate(2-) + GDP + phosphate + Diphosphate  (cytosol)
   Genes: 1121367.3.peg.1109 or 1121367.3.peg.1110

5. FMN-dependent monooxygenase taurine
   Reduced FMN + O2 + Taurine → Aminoacetaldehyde + FMN + H2O + H+ + Sulfite  (cytosol)
   Genes: g.29586.CDS.639

6. AMP,sulfite:thioredoxin-disulfide oxidoreductase(adenosine-5-phosphosulfate-forming)
   H2O + Phosphoadenosine phosphosulfate + Reduced thioredoxin → AMP + 2 H+ + phosphate + Sulfite + Oxidized thioredoxin  (cytosol)
   Genes: g.29586.CDS.1151 and g.29586.CDS.1151

7. Thioredoxin reductase (EC 1.8.1.9)
   H+ + NADPH + Oxidized thioredoxin ⇌ NADP+ + Reduced thioredoxin  (cytosol)
   Genes: g.29586.CDS.141 or g.29586.CDS.527 or g.29586.CDS.1435